Arnold2014_WT_Cntl_Loopless_100220 (HAHerrmann/FluxSamplingCol0Fum2): pyruvate decarboxylation
Organism: Arabidopsis thaliana
3 reactions and 7 genes.

1. Pyr dehydrogenase (PyrDH1_m), EC 2.2.1.6, 1.2.4.1
   ThPP, Thiamine pyrophosphate + H+, proton + Pyruvate -> CO2, carbon dioxide + 2-(alpha-Hydroxyethyl)thiamine diphosphate  (mitochondrion)
   Genes: 2*(E1 ALPHA) and 2*(MAB1)

2. Pyr dehydrogenase (PyrDH2_m), EC 1.2.4.1
   Lipoamide + 2-(alpha-Hydroxyethyl)thiamine diphosphate -> ThPP, Thiamine pyrophosphate + Acetyldihydrolipoamide  (mitochondrion)
   Genes: 2*(E1 ALPHA) and 2*(MAB1)

3. DHL acetyltransferase (DHLAcT_m), EC 2.3.1.12
   Acetyldihydrolipoamide + CoA -> Acetyl-Coenzyme A + Dihydrolipoamide  (mitochondrion)
   Genes: 3*(LTA3 or AT3G13930 or AT1G54220)

Genes: 2*, E1 ALPHA, MAB1, 3*, LTA3, AT3G13930, AT1G54220